Published model iSB619: Pyrimidine metabolism
Organism: Staphylococcus aureus subsp. aureus N315
3 reactions and 3 genes.
The model file names no subsystems; reactions are grouped by the subsystem or pathway that their identifiers have in BiGG, VMH, KEGG or MetaCyc, so a group may be only a fragment of its pathway.

reaction | equation | compartment | EC | gene rule | PMID
dCMP deaminase | dCMP + H2O + H+ ⇌ dUMP + Ammonium | cytosol | 3.5.4.12 | SA1417 | -
pyrimidine-nucleoside phosphorylase (cytosine) | Cytosine + alpha-D-Ribose 1-phosphate → Cytidine + Phosphate | cytosol | 2.4.2.2 | SA1938 | -
uridine kinase (ITP:Uridine) | ITP + Uridine → H+ + IDP + UMP | cytosol | 2.7.1.48 | SA1439 | -

Genes: SA1417, SA1938, SA1439